Citrate cycle (TCA cycle) in Yersinia enterocolitica subsp. palearctica Y11
Subsystem of KBase model GCF_000253175.1, a genome-scale metabolic model of Yersinia enterocolitica subsp. palearctica Y11. It holds 11 reactions and 12 genes.
The model file names no subsystems; reactions are grouped by the subsystem or pathway that their identifiers have in BiGG, VMH, KEGG or MetaCyc, so a group may be only a fragment of its pathway.

reaction | equation | compartment | EC | gene rule | PMID
rxn00248_c0: (S)-malate:NAD+ oxidoreductase | NAD + L-Malate <-> NADH + Oxaloacetate + H+ | cytosol | 1.1.1.299, 1.1.1.37 | mdh | -
rxn00256_c0: acetyl-CoA:oxaloacetate C-acetyltransferase (thioester-hydrolysing) | H2O + Acetyl-CoA + Oxaloacetate -> CoA + H+ + Citrate | cytosol | 2.3.3.1, 2.3.3.16, 2.3.3.3 | Y11_RS08755 | -
rxn00974_c0: citrate hydro-lyase (cis-aconitate-forming) | Citrate <-> H2O + cis-Aconitate | cytosol | 4.2.1.3, 4.2.1.4 | acnB or acnA | -
rxn01388_c0: isocitrate hydro-lyase (cis-aconitate-forming) | Isocitrate <-> H2O + cis-Aconitate | cytosol | 4.2.1.3 | acnB or acnA | -
rxn00285_c0: Succinate:CoA ligase (ADP-forming) | ATP + CoA + Succinate <-> ADP + Phosphate + Succinyl-CoA | cytosol | 6.2.1.5 | sucC and sucD | -
rxn01872_c0: succinyl-CoA:enzyme N6-(dihydrolipoyl)lysine S-succinyltransferase | Succinyl-CoA + Dihydrolipoamide <-> CoA + S-Succinyldihydrolipoamide | cytosol | 2.3.1.61 | odhB | -
rxn02376_c0: 3-Carboxy-1-hydroxypropyl-ThPP:lipoamde | Lipoamide + 3-Carboxy-1-hydroxypropyl-ThPP <-> TPP + S-Succinyldihydrolipoamide | cytosol | 1.2.4.2 | sucA | -
rxn00441_c0: 2-Oxoglutarate:Thiamin diphosphate 2-oxidoreductase(decarboxylating | 2-Oxoglutarate + TPP + H+ -> CO2 + 3-Carboxy-1-hydroxypropyl-ThPP | cytosol | 1.2.4.2 | sucA | -
rxn00799_c0: (S)-malate hydro-lyase (fumarate-forming) | L-Malate <-> H2O + Fumarate | cytosol | 4.2.1.2 | (Y11_RS14920 and fumA) or fumC | -
rxn01387_c0: Isocitrate:NADP+ oxidoreductase (decarboxylating) | NADP + Isocitrate <-> NADPH + H+ + Oxalosuccinate | cytosol | 1.1.1.42 | icd | -
rxn00199_c0: oxalosuccinate carboxy-lyase (2-oxoglutarate-forming) | H+ + Oxalosuccinate -> CO2 + 2-Oxoglutarate | cytosol | 1.1.1.42, 4.1.1.- | icd | -

Genes: icd, sucA, odhB, mdh, sucC, sucD, Y11_RS14920, fumA, fumC, acnB, acnA, Y11_RS08755